Cardiolipin Biosynthesis CL(i-12:0/a-21:0/i-17:0/i-14:0)[rac] (PW437897)

Organism: Mus musculus
Category: Metabolic
Propagated by homology from PW375858

Reactions among these elements
1. Dihydroxyacetone phosphate + NADH => Glycerol 3-phosphate + NAD; catalyst: Glycerol-3-phosphate dehydrogenase [NAD(+)], cytoplasmic (Gpd1)
2. Isododecanoyl-CoA + Glycerol 3-phosphate => Coenzyme A + LysoPA(i-12:0/0:0); catalyst: Glycerol-3-phosphate acyltransferase
3. LysoPA(i-12:0/0:0) + Anteisoheneicosanoyl-CoA => PA(i-12:0/a-21:0) + Coenzyme A; catalyst: 1-Acyl-sn-glycerol-3-phosphate acyltransferase epsilon
4. Cytidine triphosphate + PA(i-12:0/a-21:0) => Pyrophosphate + CDP-DG(i-12:0/a-21:0); catalyst: Phosphatidate cytidylyltransferase 2
5. CDP-DG(i-12:0/a-21:0) + Glycerol 3-phosphate => PGP(i-12:0/a-21:0) + Cytidine monophosphate; catalyst: CDP-diacylglycerol--glycerol-3-phosphate 3-phosphatidyltransferase, mitochondrial

Proteins
Glycerol-3-phosphate dehydrogenase [NAD(+)], cytoplasmic (Gpd1, P13707); Glycerol-3-phosphate dehydrogenase [NAD(+)], cytoplasmic (Gpd1, Q5DTS5); 1-Acyl-sn-glycerol-3-phosphate acyltransferase epsilon (Agpat5, Q9D1E8); 1-acyl-sn-glycerol-3-phosphate acyltransferase epsilon (Agpat5, Q8CGN6); Phosphatidate cytidylyltransferase 2 (Cds2, Q99L43); Phosphatidate cytidylyltransferase 2 (Cds2, Q6NSU1); CDP-diacylglycerol--glycerol-3-phosphate 3-phosphatidyltransferase, mitochondrial (Pgs1, Q8BHF7); CDP-diacylglycerol--glycerol-3-phosphate 3-phosphatidyltransferase, mitochondrial (Pgs1, Q8R4R7); Phosphatidylglycerophosphatase and protein-tyrosine phosphatase 1 (Ptpmt1, Q66GT5); Phosphatidylglycerophosphatase and protein-tyrosine phosphatase 1 (Ptpmt1, Q9D622); Glycerol-3-phosphate acyltransferase; Cardiolipin synthase

Genes in the diagram
Gpam, Crls1

Metabolites
Anteisoheneicosanoyl-CoA; CDP-DG(i-12:0/a-21:0); CDP-DG(i-17:0/i-14:0); Coenzyme A; Cytidine monophosphate; Cytidine triphosphate; Dihydroxyacetone phosphate; Glycerol 3-phosphate; Hydrogen Ion; Isododecanoyl-CoA; LysoPA(i-12:0/0:0); NAD; NADH; PA(i-12:0/a-21:0); PG(16:0/16:0); PGP(i-12:0/a-21:0); Phosphate; Pyrophosphate; Water

Summary
Cardiolipin (CL) is an important component of the inner mitochondrial membrane where it constitutes about 20% of the total lipid composition. It is essential for the optimal function of numerous enzymes that are involved in mitochondrial energy metabolism (Wikipedia). Cardiolipin biosynthesis occurs mainly in the mitochondria, but there also exists an alternative synthesis route for CDP-diacylglycerol that takes place in the endoplasmic reticulum. This second route may supplement this pathway. All membrane-localized enzymes are coloured dark green in the image. First, dihydroxyacetone phosphate (or glycerone phosphate) from glycolysis is used by the cytosolic enzyme glycerol-3-phosphate dehydrogenase [NAD(+)] to synthesize sn-glycerol 3-phosphate. Second, the mitochondrial outer membrane enzyme glycerol-3-phosphate acyltransferase esterifies an acyl-group to the sn-1 position of sn-glycerol 3-phosphate to form 1-acyl-sn-glycerol 3-phosphate (lysophosphatidic acid or LPA). Third, the enzyme 1-acyl-sn-glycerol-3-phosphate acyltransferase converts LPA into phosphatidic acid (PA or 1,2-diacyl-sn-glycerol 3-phosphate) by esterifying an acyl-group to the sn-2 position of the glycerol backbone. PA is then transferred to the inner mitochondrial membrane to continue cardiolipin synthesis. Fourth, magnesium-dependent phosphatidate cytidylyltransferase catalyzes the conversion of PA into CDP-diacylglycerol. Fifth, CDP-diacylglycerol--glycerol-3-phosphate 3-phosphatidyltransferase synthesizes phosphatidylglycerophosphate (PGP). Sixth, phosphatidylglycerophosphatase and protein-tyrosine phosphatase dephosphorylates PGP to form phosphatidylglycerol (PG). Last, cardiolipin synthase catalyzes the synthesis of cardiolipin by transferring a phosphatidyl group from a second CDP-diacylglycerol to PG. It requires a divalent metal cation cofactor.